Pathway: Atrazine degradation - Cobetia sp. UIB-001
KEGG pathway cobu00791
Organism: Cobetia sp. UIB-001 (Prokaryotes > Bacteria > other Gammaproteobacteria > Cobetia)
Projected from a reference pathway through KEGG orthologs, so not all of it need apply to this organism.
Only part of this genome's gene assignments is listed here.
Class: Metabolism > Xenobiotics biodegradation and metabolism

Reactions
* Urea => CO2. Urea + H2O <=> CO2 + 2 Ammonia (R00131, EC 3.5.1.5). Catalysed by urease subunit alpha: ureC (HA399_11005); urease subunit gamma: ureA (HA399_11015).
* Urea => HCO3-. Urea + 2 H2O <=> HCO3- + 2 Ammonia (R13420, EC 3.5.1.5). Catalysed by urease subunit alpha: ureC; urease subunit gamma: ureA.
